Nucleotide sugar metabolism in Helicobacter pylori NQ392
Subsystem of AGORA2 Helicobacter pylori NQ392, a genome-scale metabolic model of Helicobacter pylori NQ392, version 2.01. It holds 4 reactions and 2 genes.
Reactions are grouped by the subsystem they have in other AGORA2 strains.

1. GTP:alpha-D-glucose-1-phosphate guanylyltransferase
   D-Glucose 1-phosphate + GTP + H+ => GDP-glucose + Diphosphate  (cytoplasm)
   Genes: HPNQ392_RS06350

2. Glucose-1-Phosphate Thymidylyltransferase, EC 2.7.7.24
   dTTP + D-Glucose 1-phosphate + H+ => dTDP-glucose(2-) + Diphosphate  (cytoplasm)

3. DTDPglucose 4, 6-Dehydratase, EC 4.2.1.46
   dTDP-glucose(2-) => dTDP-4-dehydro-6-deoxy-alpha-D-glucose(2-) + H2O  (cytoplasm)

4. UDP-4-amino-4-deoxy-L-arabinose--oxoglutarate aminotransferase
   L-glutamate + UDP-4-ketopentose <=> 2-Oxoglutarate + UDP-4-amino-4-deoxy-L-arabinose  (cytoplasm)
   Genes: WP_000657253.1

Genes: HPNQ392_RS06350, WP_000657253.1